AGORA2 Escherichia coli O127 H27 str C43 90: Citric acid cycle
Organism: Escherichia coli O127 H27 str C43 90
23 reactions and 31 genes.

- Citrate <=> cis-Aconitate + H2O in the cytosol. aconitase (half-reaction A, Citrate hydro-lyase) (EC 4.2.1.3), encoded by C4390_RS22815 or (C4390_RS19495 and C4390_RS19495).
- cis-Aconitate + H2O <=> Isocitrate in the cytosol. aconitase (half-reaction B, Isocitrate hydro-lyase) (EC 4.2.1.3), encoded by C4390_RS22815 or (C4390_RS19495 and C4390_RS19495).
- Isocitrate + NAD+ => 2-Oxoglutarate + CO2 + NADH in the cytosol. isocitrate dehydrogenase NAD irreversible, no gene assigned.
- 2-Oxoglutarate + H+ + Thiamine diphosphate => 3-Carboxy-1-hydroxypropyl-ThPP + CO2 in the cytosol. 2-oxoglutarate dehydrogenase (EC 1.2.4.2), encoded by 1090929.3.116_13.peg or 1090929.3.2473_11.peg or 1090929.3.2474_12.peg.
- 3-Carboxy-1-hydroxypropyl-ThPP + lipoamide <=> S-Succinyldihydrolipoamide + Thiamine diphosphate in the cytosol. 3-Carboxy-1-hydroxypropyl-ThPP:lipoamide (EC 1.2.4.2), encoded by 1090929.3.116_13.peg or 1090929.3.2473_11.peg or 1090929.3.2474_12.peg.
- Isocitrate + NADP+ => 2-Oxoglutarate + CO2 + NADPH in the cytosol. Isocitrate Dehydrogenase (NADP) (EC 1.1.1.42), encoded by 1090929.3.1306_7.peg.
- Isocitrate => glyoxylate + Succinate in the cytosol. Isocitrate lyase (EC 4.1.3.1), encoded by 1090929.3.4153_41.peg.
- FAD + Succinate => FADH2 + Fumarate in the cytosol. succinate dehydrogenase, no gene assigned.
- Fumarate + Menaquinol 8 => Menaquinone 8 + Succinate in the cytosol. fumarate reductase (EC 1.3.99.1), encoded by 1090929.3.4361_26.peg or 1090929.3.4362_24.peg.
- Menaquinone 8 + Succinate => Fumarate + Menaquinol 8 in the cytosol. succinate dehydrogenase (irreversible) (menaquinone8), encoded by 1090929.3.2468_29.peg or 1090929.3.2469_33.peg.
- 2-Demethylmenaquinol 8 + Fumarate => 2-Demethylmenaquinone 8 + Succinate in the cytosol. fumarate reductase (EC 1.3.99.1), encoded by 1090929.3.4361_26.peg or 1090929.3.4362_24.peg.
- Ubiquinone-8 + Succinate => Fumarate + Ubiquinol-8 in the cytosol. succinate dehydrogenase (irreversible) (EC 1.3.5.2), encoded by 1090929.3.2468_29.peg or 1090929.3.2469_33.peg.
- Fumarate + Ubiquinol-8 => Ubiquinone-8 + Succinate in the cytosol. fumarate reductase (EC 1.3.99.1), no gene assigned.
- ATP + CoA + Succinate <=> ADP + phosphate + Succinyl-CoA in the cytosol. succinyl-CoA synthetase (ADP-forming) (EC 6.2.1.5), encoded by 1090929.3.2475_21.peg or 1090929.3.2476_20.peg.
- dihydrolipoamide + Succinyl-CoA => S-Succinyldihydrolipoamide + CoA in the cytosol. succinyl-CoA:enzyme N6-(dihydrolipoyl)lysine S-succinyltransferase, irreversible, encoded by 1090929.3.116_13.peg or 1090929.3.2473_11.peg or 1090929.3.2474_12.peg.
- Fumarate + H2O <=> L-malate in the cytosol. Fumarase (EC 4.2.1.2), encoded by 1090929.3.1585_36.peg or 1090929.3.1586_34.peg or 1090929.3.4277_35.peg or 1090929.3.4347_36.peg.
- FAD + L-malate => FADH2 + Oxaloacetate in the cytosol. (S)-Malate:FAD oxidoreductase, irreversible, encoded by C4390_RS13000.
- L-malate + NAD+ <=> H+ + NADH + Oxaloacetate in the cytosol. Malate Dehydrogenase (EC 1.1.1.299, 1.1.1.37), encoded by 1090929.3.3401_38.peg.
- Citrate + CoA + H+ <=> Acetyl-CoA + H2O + Oxaloacetate in the cytosol. Oxaloacetate synthase, reversible (EC 2.3.3.1, 2.3.3.3, 4.1.3.7), encoded by 1090929.3.2467.peg.
- ATP + Oxaloacetate => ADP + CO2 + Phosphoenolpyruvate in the cytosol. phosphoenolpyruvate carboxykinase (EC 4.1.1.49), no gene assigned.
- L-malate + NAD+ => CO2 + NADH + Pyruvate in the cytosol. malic enzyme (NAD) (EC 1.1.1.38), encoded by C4390_RS16640.
- Citrate => Acetate + Oxaloacetate in the cytosol. Citrate Lyase (EC 4.1.3.6), encoded by C4390_RS20345 or C4390_RS20350 or C4390_RS20340.
- FADH2 + Ubiquinone-8 <=> FAD + Ubiquinol-8 in the cytosol. succinate dehyrdogenase (EC 1.3.99.1), encoded by ((C4390_RS03330 or C4390_RS03070 or C4390_RS12085) and (C4390_RS03335 or C4390_RS12080)) or C4390_RS12095 or C4390_RS12090.

Genes: 1090929.3.116_13.peg, 1090929.3.2473_11.peg, 1090929.3.2474_12.peg, C4390_RS22815, C4390_RS19495, C4390_RS20345, C4390_RS20350, C4390_RS20340, 1090929.3.4361_26.peg, 1090929.3.4362_24.peg, 1090929.3.1585_36.peg, 1090929.3.1586_34.peg, 1090929.3.4277_35.peg, 1090929.3.4347_36.peg, 1090929.3.1306_7.peg, 1090929.3.4153_41.peg, C4390_RS13000, 1090929.3.3401_38.peg, C4390_RS16640, 1090929.3.2467.peg, C4390_RS03330, C4390_RS03070, C4390_RS12085, C4390_RS03335, C4390_RS12080, C4390_RS12095, C4390_RS12090, 1090929.3.2468_29.peg, 1090929.3.2469_33.peg, 1090929.3.2475_21.peg, 1090929.3.2476_20.peg